One subsystem of EMBL GEMs Serratia rubidaea 1122, a genome-scale metabolic model of Serratia rubidaea 1122: 3 reactions and 7 genes.
The model file names no subsystems; reactions are grouped by the subsystem or pathway that their identifiers have in BiGG, VMH, KEGG or MetaCyc, so a group may be only a fragment of its pathway.

- NAD+ + R R 2 3 Butanediol <=> H+ + NADH + R Acetoin in the cytosol. R R  butanediol dehydrogenase (EC 1.1.1.4), encoded by I6G83_RS00385.
- NAD+ + R Acetoin => H+ + NADH + Diacetyl in the cytosol. Acetoin dehydrogenase (EC 1.1.1.303), encoded by WP_061325157.1.
- CO2 + H2O <=> H+ + Bicarbonate in the cytosol. HCO3 equilibration reaction (EC 4.2.1.1), encoded by I6G83_RS17850 or can or WP_061321633.1 or WP_061322417.1 or WP_061322719.1 (can also be spontaneous).

Genes: WP_061325157.1, I6G83_RS00385, I6G83_RS17850, can, WP_061321633.1, WP_061322417.1, WP_061322719.1

Subsystem: Butanoate metabolism